# Fatty acid metabolism - Thermoanaerobacter sp. RKWS2
KEGG pathway thez01212
Organism: Thermoanaerobacter sp. RKWS2 (Prokaryotes > Bacteria > Clostridia > Thermoanaerobacter)
Derived from the reference map by orthology, which does not show that the pathway is active here.
Only part of this genome's gene assignments is listed here.
Class: Pathway map

Fatty acid biosynthesis, elongation (module M00083, complete in this genome)
1. Acetyl-[acyl-carrier protein] + Malonyl-[acyl-carrier protein] => Acetoacetyl-[acp]. Acetyl-[acyl-carrier protein] + Malonyl-[acyl-carrier protein] <=> Acetoacetyl-[acp] + CO2 + Acyl-carrier protein (R04355, EC 2.3.1.179). Catalysed by 3-oxoacyl-[acyl-carrier-protein] synthase II: fabF (OEI98_001673).
2. Acetoacetyl-[acp] => (3R)-3-Hydroxybutanoyl-[acyl-carrier protein]. Reaction R04533.
3. (3R)-3-Hydroxybutanoyl-[acyl-carrier protein] => But-2-enoyl-[acyl-carrier protein]. (3R)-3-Hydroxybutanoyl-[acyl-carrier protein] <=> But-2-enoyl-[acyl-carrier protein] + H2O (R04428, EC 4.2.1.59). Catalysed by 3-hydroxyacyl-[acyl-carrier-protein] dehydratase: fabZ (OEI98_000192).
4. But-2-enoyl-[acyl-carrier protein] => Butyryl-[acp]. Butyryl-[acp] + NAD+ <=> But-2-enoyl-[acyl-carrier protein] + NADH + H+ (R04429, EC 1.3.1.9). Catalysed by enoyl-[acyl-carrier protein] reductase II: fabK (OEI98_001677).
5. Butyryl-[acp] + Malonyl-[acyl-carrier protein] => 3-Oxohexanoyl-[acp]. Butyryl-[acp] + Malonyl-[acyl-carrier protein] <=> 3-Oxohexanoyl-[acp] + CO2 + Acyl-carrier protein (R04952, EC 2.3.1.179). Catalysed by 3-oxoacyl-[acyl-carrier-protein] synthase II: fabF.
6. 3-Oxohexanoyl-[acp] => (3R)-3-Hydroxyhexanoyl-[acyl-carrier protein]. Reaction R04953.
7. (3R)-3-Hydroxyhexanoyl-[acyl-carrier protein] => trans-Hex-2-enoyl-[acp]. (3R)-3-Hydroxyhexanoyl-[acyl-carrier protein] <=> trans-Hex-2-enoyl-[acp] + H2O (R04954, EC 4.2.1.59). Catalysed by 3-hydroxyacyl-[acyl-carrier-protein] dehydratase: fabZ.
8. trans-Hex-2-enoyl-[acp] => Hexanoyl-[acp]. Hexanoyl-[acp] + NAD+ <=> trans-Hex-2-enoyl-[acp] + NADH + H+ (R04955, EC 1.3.1.9). Catalysed by enoyl-[acyl-carrier protein] reductase II: fabK.
9. Hexanoyl-[acp] + Malonyl-[acyl-carrier protein] => 3-Oxooctanoyl-[acp]. Hexanoyl-[acp] + Malonyl-[acyl-carrier protein] <=> 3-Oxooctanoyl-[acp] + CO2 + Acyl-carrier protein (R04957, EC 2.3.1.179). Catalysed by 3-oxoacyl-[acyl-carrier-protein] synthase II: fabF.
10. 3-Oxooctanoyl-[acp] => (3R)-3-Hydroxyoctanoyl-[acyl-carrier protein]. Reaction R04536.
11. (3R)-3-Hydroxyoctanoyl-[acyl-carrier protein] => trans-Oct-2-enoyl-[acp]. (3R)-3-Hydroxyoctanoyl-[acyl-carrier protein] <=> trans-Oct-2-enoyl-[acp] + H2O (R04537, EC 4.2.1.59). Catalysed by 3-hydroxyacyl-[acyl-carrier-protein] dehydratase: fabZ.
12. trans-Oct-2-enoyl-[acp] => Octanoyl-[acp]. Octanoyl-[acp] + NAD+ <=> trans-Oct-2-enoyl-[acp] + NADH + H+ (R04958, EC 1.3.1.9). Catalysed by enoyl-[acyl-carrier protein] reductase II: fabK.
13. Octanoyl-[acp] + Malonyl-[acyl-carrier protein] => 3-Oxodecanoyl-[acp]. Octanoyl-[acp] + Malonyl-[acyl-carrier protein] <=> 3-Oxodecanoyl-[acp] + CO2 + Acyl-carrier protein (R04960, EC 2.3.1.179). Catalysed by 3-oxoacyl-[acyl-carrier-protein] synthase II: fabF.
14. 3-Oxodecanoyl-[acp] => (3R)-3-Hydroxydecanoyl-[acyl-carrier protein]. Reaction R04534.
15. (3R)-3-Hydroxydecanoyl-[acyl-carrier protein] => trans-Dec-2-enoyl-[acp]. (3R)-3-Hydroxydecanoyl-[acyl-carrier protein] <=> trans-Dec-2-enoyl-[acp] + H2O (R04535, EC 4.2.1.59). Catalysed by 3-hydroxyacyl-[acyl-carrier-protein] dehydratase: fabZ.
16. trans-Dec-2-enoyl-[acp] => Decanoyl-[acp]. Decanoyl-[acp] + NAD+ <=> trans-Dec-2-enoyl-[acp] + NADH + H+ (R04961, EC 1.3.1.9). Catalysed by enoyl-[acyl-carrier protein] reductase II: fabK.
17. Decanoyl-[acp] + Malonyl-[acyl-carrier protein] => 3-Oxododecanoyl-[acp]. Decanoyl-[acp] + Malonyl-[acyl-carrier protein] <=> 3-Oxododecanoyl-[acp] + CO2 + Acyl-carrier protein (R04963, EC 2.3.1.179). Catalysed by 3-oxoacyl-[acyl-carrier-protein] synthase II: fabF.
18. 3-Oxododecanoyl-[acp] => (3R)-3-Hydroxydodecanoyl-[acyl-carrier protein]. Reaction R04964.
19. (3R)-3-Hydroxydodecanoyl-[acyl-carrier protein] => trans-Dodec-2-enoyl-[acp]. (3R)-3-Hydroxydodecanoyl-[acyl-carrier protein] <=> trans-Dodec-2-enoyl-[acp] + H2O (R04965, EC 4.2.1.59). Catalysed by 3-hydroxyacyl-[acyl-carrier-protein] dehydratase: fabZ.
20. trans-Dodec-2-enoyl-[acp] => Dodecanoyl-[acyl-carrier protein]. Dodecanoyl-[acyl-carrier protein] + NAD+ <=> trans-Dodec-2-enoyl-[acp] + NADH + H+ (R04724, EC 1.3.1.9). Catalysed by enoyl-[acyl-carrier protein] reductase II: fabK.
21. Dodecanoyl-[acyl-carrier protein] + Malonyl-[acyl-carrier protein] => 3-Oxotetradecanoyl-[acp]. Dodecanoyl-[acyl-carrier protein] + Malonyl-[acyl-carrier protein] <=> 3-Oxotetradecanoyl-[acp] + CO2 + Acyl-carrier protein (R04726, EC 2.3.1.179). Catalysed by 3-oxoacyl-[acyl-carrier-protein] synthase II: fabF.
22. 3-Oxotetradecanoyl-[acp] => (3R)-3-Hydroxytetradecanoyl-[acyl-carrier protein]. Reaction R04566.
23. (3R)-3-Hydroxytetradecanoyl-[acyl-carrier protein] => trans-Tetradec-2-enoyl-[acp]. (3R)-3-Hydroxytetradecanoyl-[acyl-carrier protein] <=> trans-Tetradec-2-enoyl-[acp] + H2O (R04568, EC 4.2.1.59). Catalysed by 3-hydroxyacyl-[acyl-carrier-protein] dehydratase: fabZ.
24. trans-Tetradec-2-enoyl-[acp] => Tetradecanoyl-[acp]. Tetradecanoyl-[acp] + NAD+ <=> trans-Tetradec-2-enoyl-[acp] + NADH + H+ (R04966, EC 1.3.1.9). Catalysed by enoyl-[acyl-carrier protein] reductase II: fabK.
25. Tetradecanoyl-[acp] + Malonyl-[acyl-carrier protein] => 3-Oxohexadecanoyl-[acp]. Tetradecanoyl-[acp] + Malonyl-[acyl-carrier protein] <=> 3-Oxohexadecanoyl-[acp] + CO2 + Acyl-carrier protein (R04968, EC 2.3.1.179). Catalysed by 3-oxoacyl-[acyl-carrier-protein] synthase II: fabF.
26. 3-Oxohexadecanoyl-[acp] => (3R)-3-Hydroxypalmitoyl-[acyl-carrier protein]. Reaction R04543.
27. (3R)-3-Hydroxypalmitoyl-[acyl-carrier protein] => trans-Hexadec-2-enoyl-[acp]. (3R)-3-Hydroxypalmitoyl-[acyl-carrier protein] <=> trans-Hexadec-2-enoyl-[acp] + H2O (R04544, EC 4.2.1.59). Catalysed by 3-hydroxyacyl-[acyl-carrier-protein] dehydratase: fabZ.
28. trans-Hexadec-2-enoyl-[acp] => Hexadecanoyl-[acp]. Hexadecanoyl-[acp] + NAD+ <=> trans-Hexadec-2-enoyl-[acp] + NADH + H+ (R04969, EC 1.3.1.9). Catalysed by enoyl-[acyl-carrier protein] reductase II: fabK.

Further reactions
* Hexanoyl-CoA => trans-Hex-2-enoyl-CoA. Hexanoyl-CoA + FAD <=> trans-Hex-2-enoyl-CoA + FADH2 (R04751, EC 1.3.8.1). Catalysed by butyryl-CoA dehydrogenase: OEI98_000610.
* 3-Oxohexanoyl-CoA <=> Butanoyl-CoA + Acetyl-CoA. Acetyl-CoA + Butanoyl-CoA <=> CoA + 3-Oxohexanoyl-CoA (R01177, EC 2.3.1.9). Catalysed by acetyl-CoA C-acetyltransferase: OEI98_000615.
* Butanoyl-CoA <=> Crotonoyl-CoA. Butanoyl-CoA + FAD <=> FADH2 + Crotonoyl-CoA (R01175, EC 1.3.8.1). Catalysed by butyryl-CoA dehydrogenase: OEI98_000610.
* Acetoacetyl-CoA <=> Acetyl-CoA. 2 Acetyl-CoA <=> CoA + Acetoacetyl-CoA (R00238, EC 2.3.1.9). Catalysed by acetyl-CoA C-acetyltransferase: OEI98_000615.
* Malonyl-CoA => Malonyl-[acyl-carrier protein]. Malonyl-CoA + Acyl-carrier protein <=> CoA + Malonyl-[acyl-carrier protein] (R01626, EC 2.3.1.39). Catalysed by [acyl-carrier-protein] S-malonyltransferase: fabD (OEI98_001676).
* Hexadecanoic acid => Palmitoyl-CoA. ATP + Hexadecanoic acid + CoA <=> AMP + Palmitoyl-CoA + Diphosphate (R01280, EC 6.2.1.3). Catalysed by long-chain-fatty-acid---CoA ligase: OEI98_002260.
* Hexadecanoyl-[acp] => 3-Oxostearoyl-[acp]. Hexadecanoyl-[acp] + Malonyl-[acyl-carrier protein] <=> 3-Oxostearoyl-[acp] + Acyl-carrier protein + CO2 (R07762, EC 2.3.1.179). Catalysed by 3-oxoacyl-[acyl-carrier-protein] synthase II: fabF.
* (3R)-3-Hydroxyoctadecanoyl-[acyl-carrier protein] => (2E)-Octadecenoyl-[acp]. (3R)-3-Hydroxyoctadecanoyl-[acyl-carrier protein] <=> (2E)-Octadecenoyl-[acp] + H2O (R07764, EC 2.3.1.-, 4.2.1.-). Catalysed by 3-hydroxyacyl-[acyl-carrier-protein] dehydratase: fabZ.
* (2E)-Octadecenoyl-[acp] => Octadecanoyl-[acyl-carrier protein]. (2E)-Octadecenoyl-[acp] + NADH + H+ <=> Octadecanoyl-[acyl-carrier protein] + NAD+ (R07765, EC 1.3.1.9). Catalysed by enoyl-[acyl-carrier protein] reductase II: fabK.

Modules complete in this genome
* beta-Oxidation, acyl-CoA synthesis (M00086)
* Fatty acid biosynthesis, elongation (M00083)
